Reactions with no subsystem in an organism or community that the file does not name
Subsystem of SRR9206320.asm1 (Gibbons-Lab/2021_microbiome_course_data), a genome-scale metabolic model of an organism or community that the file does not name. It holds 44 reactions and 31 genes.

reaction | equation | compartment | EC | gene rule | PMID
Aryl alcohol dehydrogenase | NADH + Phenylacetaldehyde ⇌ NAD+ + Phenylethyl alcohol | cytosol | - | k141_65_6 | -
Phosphoadenylyl selenate reductase  thioredoxin | 3'-Phosphoadenylylselenate + Reduced thioredoxin → 2 H+ + Adenosine 3',5'-bisphosphate + Selenite + Oxidized thioredoxin | cytosol | - | k141_167_6 or k141_82_47 | -
Phosphomethylpyrimidine synthase | 5-amino-1-(5-phospho-D-ribosyl)imidazole + S-Adenosyl-L-methionine → 4-Amino-2-methyl-5-phosphomethylpyrimidine + Carbon monoxide + 5'-Deoxyadenosine + Formate + H+ + L-Methionine | cytosol | - | k141_161_18 | -
4-amino-5-hydroxymethyl-2-methylpyrimidine 5-phosphotransferase (ATP) | 4-Amino-2-methyl-5-phosphomethylpyrimidine + ATP → 2-Methyl-4-amino-5-hydroxymethylpyrimidine diphosphate + ADP + H+ | cytosol | - | - | -
Biomass reaction | 0.000223 10-Formyltetrahydrofolate + 0.513689 L-Alanine + 0.000223 S-Adenosyl-L-methionine + 0.295792 L-Arginine + 0.241055 L-Asparagine + 0.241055 L-Aspartate + 54.1248 ATP + 0.005205 Calcium + 0.005205 Chloride + 0.000576 CoA + 0.0001 Co2+ + 0.133508 CTP + 0.000709 Copper + 0.09158 L-Cysteine + 0.026166 DATP + 0.027017 DCTP + 0.027017 DGTP + 0.026166 DTTP + 0.000223 FAD + 0.006715 Fe2+ + 0.007808 Iron (Fe3+) + 0.26316 L-Glutamine + 0.26316 L-Glutamate + 0.612638 Glycine + 0.215096 GTP + 48.6015 H2O + 0.094738 L-Histidine + 0.290529 L-Isoleucine + 0.195193 Potassium + 0.450531 L-Leucine + 0.343161 L-Lysine + 0.153686 L-Methionine + 0.008675 Magnesium + 0.000223 5,10-Methylenetetrahydrofolate + 0.000691 Manganese + 0.0001 Menaquinol 8 + 0.001831 NAD+ + 0.000447 NADP+ + 0.185265 L-Phenylalanine + 0.221055 L-Proline + 0.000223 Pyridoxal 5'-phosphate + 0.000223 Riboflavin C17H20N4O6 + 0.215792 L-Serine + 0.004338 Sulfate + 0.000223 5,6,7,8-Tetrahydrofolate + 0.000223 Thiamine diphosphate + 0.253687 L-Threonine + 0.056843 L-Tryptophan + 0.137896 L-Tyrosine + 0.1 Undecaprenyl-diphospho-N-acetylmuramoyl-(N-acetylglucosamine)-L-ala-D-glu-meso-2,6-diaminopimeloyl-D-ala-D-ala + 0.144104 UTP + 0.423162 L-Valine + 0.000341 Zinc → 53.95 ADP + 53.95 H+ + 53.9457 Phosphate + 0.773903 Diphosphate | cytosol | - | - | -
Anthranilate synthase (NH3) | Chorismate + Ammonia → Anthranilate + H2O + Pyruvate | cytosol | - | k141_110_6 and k141_110_7 | -
Pyruvate acetaldehydetransferase (decarboxylating) | 2 H+ + Pyruvate + Thiamine diphosphate → 2-(alpha-Hydroxyethyl)thiamine diphosphate + CO2 | cytosol | - | k141_93_55 | -
2-aceto-2-hydroxybutanoate synthase | 2-(alpha-Hydroxyethyl)thiamine diphosphate + 2-Oxobutanoate → (S)-2-Aceto-2-hydroxybutanoate + H+ + Thiamine diphosphate | cytosol | - | k141_93_55 | -
PDC | 2-(alpha-Hydroxyethyl)thiamine diphosphate ⇌ Acetaldehyde + Thiamine diphosphate | cytosol | - | - | -
Acetolactate synthase | 2-(alpha-Hydroxyethyl)thiamine diphosphate + Pyruvate → (S)-2-Acetolactate + H+ + Thiamine diphosphate | cytosol | - | k141_93_55 | -
L-alanine dehydrogenase | 2 H+ + NADH + Ammonia + Pyruvate → L-Alanine + H2O + NAD+ | cytosol | - | k141_15_40 | -
L-aspartate oxidase (deaminating; oxaloacetate) | L-Aspartate + H2O + O2 → Hydrogen peroxide + H+ + Ammonia + Oxaloacetate | cytosol | - | k141_40_23 | -
Catalase  periplasm | 2 Hydrogen peroxide → 2 H2O + O2 | periplasm | - | k141_148_22 | -
CTP synthase (NH3) | ATP + Ammonia + UTP → ADP + CTP + H+ + Phosphate | cytosol | - | k141_33_7 | -
FGFT | N2-Formyl-N1-(5-phospho-D-ribosyl)glycinamide + 2 H+ + 5,6,7,8-Tetrahydrofolate → N1-(5-Phospho-D-ribosyl)glycinamide + H2O + 5,10-Methenyltetrahydrofolate | cytosol | - | k141_208_9 or k141_216_32 | -
Flavodoxin reductase (NADPH) | Flavodoxin (oxidized) - obsolete + H+ + NADPH → Flavodoxin (reduced) - obsolete + NADP+ | cytosol | 1.19.1.1 | k141_42_34 | -
Aldose 1 epimerase | D-Galactose ⇌ Alpha D galactose | cytosol | - | k141_41_3 | -
Galactokinase | Alpha D galactose + ATP → ADP + Alpha-D-Galactose 1-phosphate + H+ | cytosol | - | k141_41_5 | -
Glutamine synthetase | ATP + L-Glutamate + Ammonia → ADP + L-Glutamine + Phosphate | cytosol | - | k141_136_3 or k141_6_1 | -
Glutamyl tRNA synthetase | ATP + L-Glutamate + TRNA (Glu) → AMP + L-Glutamyl-tRNA(Glu) + Diphosphate | cytosol | - | k141_180_13 | -
Histidinol dehydrogenase | L-Histidinol + NAD+ → 2 H+ + L-Histidinal + NADH | cytosol | - | k141_167_14 | -
Histidinal dehydrogenase | H2O + L-Histidinal + NAD+ → H+ + L-Histidine + NADH | cytosol | - | k141_167_14 | -
Hydroxymethylbilane synthase | H2O + 4 Porphobilinogen → 4 H+ + Hydroxymethylbilane + 4 Ammonia | cytosol | - | - | -
2C-methyl-D-erythritol 2,4 cyclodiphosphate dehydratase (FRDX) | 2-C-methyl-D-erythritol 2,4-cyclodiphosphate + 2 Reduced ferredoxin + H+ → 2 Oxidized ferredoxin + 1-hydroxy-2-methyl-2-(E)-butenyl 4-diphosphate + H2O | cytosol | - | k141_134_7 | -
NADH peroxidase | Hydrogen peroxide + H+ + NADH → 2 H2O + NAD+ | cytosol | 1.11.1.1 | k141_140_9 or (k141_222_28 and k141_222_29) | -
NADH oxidase | H+ + NADH + O2 → Hydrogen peroxide + NAD+ | cytosol | 1.6.3.1, 1.6.3.3 | k141_140_9 | -
Naphthoate synthase a | H+ + O-Succinylbenzoyl-CoA → 1,4-Dihydroxy-2-naphthoyl-CoA + H2O | cytosol | - | k141_219_5 | -
Naphthoate synthase b | 1,4-Dihydroxy-2-naphthoyl-CoA + H2O → CoA + 1,4-Dihydroxy-2-naphthoate + H+ | cytosol | - | - | -
Pyrodoxine-5-phosphate synthase a | NAD+ + O-Phospho-4-hydroxy-L-threonine → 2-Amino-3-oxo-4-phosphonooxybutyrate + H+ + NADH | cytosol | - | k141_45_15 | -
Pyrodoxine-5-phosphate synthase b | 2-Amino-3-oxo-4-phosphonooxybutyrate + H+ → 3-Amino-2-oxopropyl phosphate + CO2 | cytosol | - | - | -
Pyrodoxine-5-phosphate synthase c | 3-Amino-2-oxopropyl phosphate + 1-deoxy-D-xylulose 5-phosphate ⇌ 2 H2O + H+ + Pyridoxine 5'-phosphate + Phosphate | cytosol | - | k141_246_2 | -
Tryptophan synthase | C'-(3-Indolyl)-glycerol 3-phosphate → Glyceraldehyde 3-phosphate + Indole | cytosol | - | k141_110_2 and k141_110_8 | -
Tryptophan synthase | Indole + L-Serine ⇌ H2O + L-Tryptophan | cytosol | - | k141_110_2 and k141_110_8 | -
Aromatic amino acid aminotransferase phenylalanine | Indolepyruvate + L-Phenylalanine ⇌ Phenylpyruvate + L-Tryptophan | cytosol | - | k141_140_26 | -
Aromatic amino acid aminotransferase phenylalanine | 4-Methyl-2-oxopentanoate + L-Phenylalanine ⇌ L-Leucine + Phenylpyruvate | cytosol | - | k141_140_26 | -
Aromatic amino acid aminotransferase tryptophan | 4-Methyl-2-oxopentanoate + L-Tryptophan ⇌ Indolepyruvate + L-Leucine | cytosol | - | k141_140_26 | -
Aromatic amino acid aminotransferase tryptophan | (S)-3-Methyl-2-oxopentanoate + L-Tryptophan ⇌ L-Isoleucine + Indolepyruvate | cytosol | - | k141_140_26 | -
Aromatic amino acid aminotransferase phenylalanine | (S)-3-Methyl-2-oxopentanoate + L-Phenylalanine ⇌ L-Isoleucine + Phenylpyruvate | cytosol | - | k141_140_26 | -
Aromatic amino acid aminotransferase tyrosine | (S)-3-Methyl-2-oxopentanoate + L-Tyrosine ⇌ 3-(4-Hydroxyphenyl)pyruvate + L-Isoleucine | cytosol | - | k141_140_26 | -
Aromatic amino acid aminotransferase tyrosine | 4-Methyl-2-oxopentanoate + L-Tyrosine ⇌ 3-(4-Hydroxyphenyl)pyruvate + L-Leucine | cytosol | - | k141_140_26 | -
Aromatic amino acid aminotransferase tyrosine | Phenylpyruvate + L-Tyrosine ⇌ 3-(4-Hydroxyphenyl)pyruvate + L-Phenylalanine | cytosol | - | k141_140_26 | -
Aromatic amino acid aminotransferase tyrosine | Indolepyruvate + L-Tyrosine ⇌ 3-(4-Hydroxyphenyl)pyruvate + L-Tryptophan | cytosol | - | k141_140_26 | -
Glycine oxidoreductase (NADH) | Glyoxylate + 2 H+ + NADH + Ammonia → Glycine + H2O + NAD+ | cytosol | - | k141_15_40 | -
Glycine oxidase | Glycine + H2O + O2 → Glyoxylate + Hydrogen peroxide + H+ + Ammonia | cytosol | - | k141_161_17 | -